Lipopolysaccharide biosynthesis in Acinetobacter sp. N54.MGS-139
Subsystem of 1637509.0 (lanl/friendlyNets), a genome-scale metabolic model of Acinetobacter sp. N54.MGS-139. It holds 18 reactions and 14 genes.
The model file names no subsystems; reactions are grouped by the subsystem or pathway that their identifiers have in BiGG, VMH, KEGG or MetaCyc, so a group may be only a fragment of its pathway.

- H2O + Phosphoenolpyruvate + D-Arabinose5-phosphate -> 3-Deoxy-D-manno-octulosonate8-phosphate + Phosphate in the cytosol. phosphoenolpyruvate:D-arabinose-5-phosphate C-(1-carboxyvinyl)transferase (phosphate-hydrolysing, 2-carboxy-2-oxoethyl-forming) (EC 2.5.1.55, 4.1.2.16), encoded by WP_002121042.1.
- H2O + 3-Deoxy-D-manno-octulosonate8-phosphate -> KDO + Phosphate in the cytosol. 3-Deoxy-D-manno-octulosonate-8-phosphate 8-phosphohydrolase (EC 3.1.3.45), encoded by WP_017481419.1.
- CTP + KDO -> CMP-KDO + PPi + H+ in the cytosol. CTP:3-deoxy-D-manno-octulosonate cytidylyltransferase (EC 2.7.7.38), encoded by WP_002121419.1.
- KDO-lipid IV(A) + CMP-KDO <-> CMP + H+ + kdo2-lipid iva in the cytosol. CMP-3-deoxy-D-manno-oct-2-ulosonate:(KDO)-lipid IVA 3-deoxy-D-manno-oct-2-ulosonate transferase (EC 2.4.99.13), encoded by WP_017481807.1.
- kdo2-lipid iva + Dodecanoyl-ACP -> Lauroyl-KDO2-lipid IV(A) + ACP in the cytosol. Endotoxin Synthesis (lauroyl transferase) (EC 2.3.1.-, 2.3.1.241), encoded by WP_080612814.1 or WP_017481395.1 or WP_005066053.1.
- Lauroyl-KDO2-lipid IV(A) + Myristoyl-ACP -> kdo2-lipid a + ACP in the cytosol. Endotoxin Synthesis (myristoyl transferase) (EC 2.3.1.-), no gene assigned.
- CMP-KDO + Lipid IV(A) <-> CMP + H+ + KDO-lipid IV(A) in the cytosol. CMP-3-deoxy-D-manno-oct-2-ulosonate:lipid IVA 3-deoxy-D-manno-oct-2-ulosonate transferase (EC 2.4.99.12), encoded by WP_017481807.1.
- UDP-N-acetylglucosamine + H+ + HMA -> UDP-3-O-(beta-hydroxymyristoyl)-N-acetylglucosamine + ACP in the cytosol. (R)-3-Hydroxytetradecanoly-[acyl-carrier-protein]:UDP-N-acetyl-glucosamine 3-O-(3-hydroxytetradecanoyl)transferase (EC 2.3.1.129), encoded by WP_001279871.1 or WP_005068909.1.
- UDP-3-O-(beta-hydroxymyristoyl)-N-acetylglucosamine + H2O <-> Acetate + UDP-3-O-(beta-hydroxymyristoyl)-D-glucosamine in the cytosol. UDP-3-O-[(3R)-3-hydroxymyristoyl]-N-acetylglucosamine amidohydrolase (EC 3.5.1.108), encoded by WP_002121967.1.
- UDP-3-O-(beta-hydroxymyristoyl)-D-glucosamine + HMA -> UDP-2,3-bis(3-hydroxytetradecanoyl)glucosamine + ACP in the cytosol. (3R)-3-hydroxymyristoyl-[acyl-carrier protein]:UDP-3-O-[(3R)-3-hydroxymyristoyl]-alpha-D-glucosamine N-acetyltransferase (EC 2.3.1.191), encoded by WP_002115634.1.
- UDP-2,3-bis(3-hydroxytetradecanoyl)glucosamine + Lipid X <-> UDP + Lipid A disaccharide in the cytosol. UDP-2,3-bis(3-hydroxytetradecanoyl)glucosamine:2,3-bis-(3-hydroxytetradecanoyl)-alpha-D-glucosaminyl-1-phosphate 2,3-bis(3-hydroxytetradecanoyl)-glucosaminyltransferase (EC 2.4.1.182), encoded by WP_017482228.1.
- Lipid A disaccharide + ATP -> Lipid IV(A) + ADP + H+ in the cytosol. ATP:2,3,2',3'-tetrakis(3-hydroxytetradecanoyl)-D-glucosaminyl-beta-D-1,6-glucosaminyl-alpha-phosphate 4-O'-phosphotransferase (EC 2.7.1.130), encoded by WP_017482276.1.
- H2O + UDP-2,3-bis(3-hydroxytetradecanoyl)glucosamine -> 2 H+ + UMP + Lipid X in the cytosol. UDP-2,3-bis[(3R)-3-hydroxymyristoyl]-alpha-D-glucosamine 2,3-bis[(3R)-3-hydroxymyristoyl]-beta-D-glucosaminyl 1-phosphate phosphohydrolase (EC 3.6.1.54), encoded by WP_017480876.1.
- Sedoheptulose7-phosphate -> D-Glycero-D-manno-heptose7-phosphate in the cytosol. D-glycero-beta-D-manno-heptose-7-phosphate aldose-ketose-isomerase (EC 5.3.1.28), no gene assigned.
- D-Glycero-D-manno-heptose7-phosphate + ATP -> D-Glycero-D-manno-heptose1-7-bisphosphate + ADP + H+ in the cytosol. ATP:D-glycero-beta-D-manno-heptose 7-phosphate 1-phosphotransferase (EC 2.7.1.167), no gene assigned.
- H2O + D-Glycero-D-manno-heptose1-7-bisphosphate -> D-Glycero-D-manno-heptose1-phosphate + Phosphate in the cytosol. D-glycero-beta-D-manno-heptose 1,7-bisphosphate 7-phosphohydrolase (EC 3.1.3.82), no gene assigned.
- ATP + D-Glycero-D-manno-heptose1-phosphate -> ADP-D-glycero-D-manno-heptose + PPi in the cytosol. ATP:D-glycero-beta-D-manno-heptose 1-phosphate adenylyltransferase (EC 2.7.7.70), no gene assigned.
- ADP-D-glycero-D-manno-heptose -> ADP-L-glycero-D-manno-heptose in the cytosol. ADP-D-glycero-D-manno-heptose 6-epimerase (EC 5.1.3.20), no gene assigned.